Metabolic pathways - Bacillus subtilis PY79 (part 7 of 8)
KEGG pathway bsp01100
Organism: Bacillus subtilis PY79 (Prokaryotes > Bacteria > Bacilli > Bacillus)
Derived from the reference map by orthology, which does not show that the pathway is active here.
Only part of this genome's gene assignments is listed here.

## Further reactions
  UDP-N-acetylmuramoyl-L-alanyl-gamma-D-glutamyl-meso-2,6-diaminopimelate <=> UDP-N-acetylmuramoyl-L-alanyl-D-glutamyl-6-carboxy-L-lysyl-D-alanyl-D-alanine. ATP + UDP-N-acetylmuramoyl-L-alanyl-gamma-D-glutamyl-meso-2,6-diaminopimelate + D-Alanyl-D-alanine <=> ADP + Orthophosphate + UDP-N-acetylmuramoyl-L-alanyl-D-glutamyl-6-carboxy-L-lysyl-D-alanyl-D-alanine (R04617, EC 6.3.2.10). Catalysed by UDP-N-acetylmuramoyl-tripeptide--D-alanyl-D-alanine ligase: U712_02325.
  UDP-N-acetylmuramoyl-L-alanyl-D-glutamyl-6-carboxy-L-lysyl-D-alanyl-D-alanine <=> Undecaprenyl-diphospho-N-acetylmuramoyl-L-alanyl-D-glutamyl-meso-2,6-diaminopimeloyl-D-alanyl-D-alanine. UDP-N-acetylmuramoyl-L-alanyl-D-glutamyl-6-carboxy-L-lysyl-D-alanyl-D-alanine + di-trans,poly-cis-Undecaprenyl phosphate <=> UMP + Undecaprenyl-diphospho-N-acetylmuramoyl-L-alanyl-D-glutamyl-meso-2,6-diaminopimeloyl-D-alanyl-D-alanine (R05630, EC 2.7.8.13). Catalysed by phospho-N-acetylmuramoyl-pentapeptide-transferase: U712_08005.
  Undecaprenyl-diphospho-N-acetylmuramoyl-L-alanyl-D-glutamyl-meso-2,6-diaminopimeloyl-D-alanyl-D-alanine <=> Undecaprenyl-diphospho-N-acetylmuramoyl-(N-acetylglucosamine)-L-alanyl-D-glutamyl-meso-2,6-diaminopimeloyl-D-alanyl-D-alanine. Undecaprenyl-diphospho-N-acetylmuramoyl-L-alanyl-D-glutamyl-meso-2,6-diaminopimeloyl-D-alanyl-D-alanine + UDP-N-acetyl-alpha-D-glucosamine <=> Undecaprenyl-diphospho-N-acetylmuramoyl-(N-acetylglucosamine)-L-alanyl-D-glutamyl-meso-2,6-diaminopimeloyl-D-alanyl-D-alanine + UDP (R05032, EC 2.4.1.227). Catalysed by UDP-N-acetylglucosamine--N-acetylmuramyl-(pentapeptide) pyrophosphoryl-undecaprenol N-acetylglucosamine transferase: U712_08020.
  Sucrose <=> D-Glucose + D-Fructose. Sucrose + H2O <=> D-Fructose + D-Glucose (R00801, EC 3.2.1.10, 3.2.1.20, 3.2.1.26). Catalysed by oligo-1,6-glucosidase: U712_01465, U712_17300; alpha-glucosidase: U712_15570; beta-fructofuranosidase: U712_19185.
  D-Glucose <=> Sucrose. D-Glucose + Levan <=> Sucrose + Levan (R05140, EC 2.4.1.10). Catalysed by levansucrase: U712_17245.
  alpha,alpha'-Trehalose 6-phosphate <=> D-Glucose. H2O + alpha,alpha'-Trehalose 6-phosphate <=> D-Glucose + D-Glucose 6-phosphate (R00837, EC 3.2.1.122, 3.2.1.93). Catalysed by trehalose-6-phosphate hydrolase: U712_03955; maltose-6'-phosphate glucosidase: U712_04145.
  Cellulose <=> Cellodextrin. Cellulose + H2O <=> Cellulose + Cellodextrin (R11307, EC 3.2.1.4). Catalysed by endoglucanase: U712_09550.
  Cellodextrin <=> Cellobiose (R11308, EC 3.2.1.4). Catalysed by endoglucanase: U712_09550.
  D-Glucuronolactone <=> D-Glucarate. D-Glucuronolactone + NAD+ + 2 H2O <=> D-Glucarate + NADH + H+ (R02957, EC 1.2.1.3). Catalysed by aldehyde dehydrogenase (NAD+): U712_10180, U712_19145, U712_19615, U712_20165.
  D-Glucarate <=> 5-Dehydro-4-deoxy-D-glucarate. D-Glucarate <=> 5-Dehydro-4-deoxy-D-glucarate + H2O (R02752, EC 4.2.1.40). Catalysed by glucarate dehydratase: U712_01270.
  5-Dehydro-4-deoxy-D-glucarate <=> 2,5-Dioxopentanoate. 5-Dehydro-4-deoxy-D-glucarate <=> 2,5-Dioxopentanoate + H2O + CO2 (R02279, EC 4.2.1.41). Catalysed by 5-dehydro-4-deoxyglucarate dehydratase: U712_01255.
  D-Glucarate <=> 2-Dehydro-3-deoxy-D-glucarate. D-Glucarate <=> 2-Dehydro-3-deoxy-D-glucarate + H2O (R08056, EC 4.2.1.40). Catalysed by glucarate dehydratase: U712_01270.
  L-Xylulose <=> L-Xylulose 1-phosphate. ATP + L-Xylulose <=> ADP + L-Xylulose 1-phosphate (R01902, EC 2.7.1.5). Catalysed by rhamnulokinase: U712_15505.
  L-Arabinose <=> L-Ribulose (R01761, EC 5.3.1.4). Catalysed by L-arabinose isomerase: U712_14245.
  O-Succinyl-L-homoserine <=> 2-Oxobutanoate. O-Succinyl-L-homoserine + H2O <=> 2-Oxobutanoate + Succinate + Ammonia (R00999, EC 2.5.1.48). Catalysed by cystathionine gamma-synthase: U712_06130.
  O-Succinyl-L-homoserine <=> L-Homocysteine. O-Succinyl-L-homoserine + Hydrogen sulfide <=> L-Homocysteine + Succinate (R01288, EC 2.5.1.48). Catalysed by cystathionine gamma-synthase: U712_06130.
  Indole-3-acetaldehyde <=> Indole-3-acetate. Indole-3-acetaldehyde + NAD+ + H2O <=> Indole-3-acetate + NADH + H+ (R02678, EC 1.2.1.3). Catalysed by aldehyde dehydrogenase (NAD+): U712_10180, U712_19145, U712_19615, U712_20165.
  L-Tryptophan <=> Indolepyruvate. L-Tryptophan + H2O + Oxygen <=> Indolepyruvate + Ammonia + Hydrogen peroxide (R00677, EC 1.4.3.2). Catalysed by L-amino-acid oxidase: U712_10020.
  3-Hydroxyanthranilate <=> Cinnavalininate. 2 3-Hydroxyanthranilate + 4 Oxygen <=> Cinnavalininate + 2 Superoxide + 2 Hydrogen peroxide + 2 H+ (R02670, EC 1.11.1.6). Catalysed by catalase: U712_04490, U712_19515, U712_19740.
  Nicotinate D-ribonucleotide <=> Nicotinate. Nicotinate D-ribonucleotide + Diphosphate + ADP + Orthophosphate <=> Nicotinate + 5-Phospho-alpha-D-ribose 1-diphosphate + ATP + H2O + H+ (R01724, EC 6.3.4.21). Catalysed by nicotinate phosphoribosyltransferase: U712_15820.
  Nicotinate D-ribonucleotide <=> Nicotinate D-ribonucleoside. Nicotinate D-ribonucleotide + H2O <=> Nicotinate D-ribonucleoside + Orthophosphate (R03346, EC 3.1.3.5). Catalysed by 5'-nucleotidase: U712_16140; 2',3'-cyclic-nucleotide 2'-phosphodiesterase / 3'-nucleotidase / 5'-nucleotidase: U712_03970.
  Nicotinate D-ribonucleoside <=> Nicotinate. Nicotinate D-ribonucleoside + Orthophosphate <=> Nicotinate + alpha-D-Ribose 1-phosphate + H+ (R02295, EC 2.4.2.1). Catalysed by purine-nucleoside phosphorylase: U712_11420; purine-nucleoside phosphorylase: U712_10350.
  NAD+ <=> NADP+. ATP + NAD+ <=> ADP + NADP+ (R00104, EC 2.7.1.23). Catalysed by NAD+ kinase: U712_05975, U712_14660.
  NAD+ <=> Nicotinamide. NAD+ + Histone N6-acetyl-L-lysine + H2O <=> Nicotinamide + Histone-L-lysine + O-Acetyl-ADP-ribose + H+ (R10633, EC 2.3.1.286). Catalysed by NAD-dependent protein deacetylase/lipoamidase: U712_04910.
  NAD+ <=> Nicotinamide. NAD+ + Protein N6-acetyl-L-lysine + H2O <=> Nicotinamide + Protein lysine + O-Acetyl-ADP-ribose + H+ (R10634, EC 2.3.1.286). Catalysed by NAD-dependent protein deacetylase/lipoamidase: U712_04910.
  dGDP <=> dGTP. dGTP + Pyruvate <=> dGDP + Phosphoenolpyruvate (R01858, EC 2.7.1.40). Catalysed by pyruvate kinase: U712_14450.
  dGDP <=> dGMP. ATP + dGMP <=> ADP + dGDP (R02090, EC 2.7.4.8). Catalysed by guanylate kinase: U712_08255.
  dCDP <=> dCMP. ATP + dCMP <=> ADP + dCDP (R01665, EC 2.7.4.25). Catalysed by CMP/dCMP kinase: U712_11110.
  4-Methyl-2-oxopentanoate <=> L-Leucine. L-Leucine + H2O + NAD+ <=> 4-Methyl-2-oxopentanoate + Ammonia + NADH + H+ (R01088, EC 1.4.1.9). Catalysed by leucine dehydrogenase: U712_11735.
  Links Enzyme N6-(lipoyl)lysine + 4-Methyl-2-oxopentanoate and [Dihydrolipoyllysine-residue (2-methylpropanoyl)transferase] S-(3-methylbutanoyl)dihydrolipoyllysine. 4-Methyl-2-oxopentanoate + Enzyme N6-(lipoyl)lysine <=> [Dihydrolipoyllysine-residue (2-methylpropanoyl)transferase] S-(3-methylbutanoyl)dihydrolipoyllysine + CO2 (R01702, EC 1.2.4.4). Catalysed by 2-oxoisovalerate dehydrogenase E1 component subunit alpha: U712_11720; 2-oxoisovalerate dehydrogenase E1 component subunit beta: U712_11715.
  1,4-beta-D-Mannan <=> D-Mannose. 1,4-beta-D-Mannan + (n-1) H2O <=> n D-Mannose (R01332, EC 3.2.1.78). Catalysed by mannan endo-1,4-beta-mannosidase: U712_02945.
  L-Alanine <=> Pyruvate. L-Alanine + NAD+ + H2O <=> Pyruvate + Ammonia + NADH + H+ (R00396, EC 1.4.1.1). Catalysed by alanine dehydrogenase: U712_15910.
  L-Alanine <=> D-Alanine (R00401, EC 5.1.1.1). Catalysed by alanine racemase: U712_02360, U712_09265.
  2,3-Dihydroxytoluene <=> 2-Hydroxy-6-keto-2,4-heptadienoate. 2,3-Dihydroxytoluene + Oxygen <=> 2-Hydroxy-6-keto-2,4-heptadienoate (R04089, EC 1.13.11.2). Catalysed by catechol 2,3-dioxygenase: U712_04175.
  Formate <=> CO2. Formate + NAD+ <=> H+ + CO2 + NADH (R00519, EC 1.17.1.9). Catalysed by formate dehydrogenase major subunit: U712_06300, U712_13380.
  Formate <=> Oxalate. Oxalate <=> Formate + CO2 (R00522, EC 4.1.1.2). Catalysed by oxalate decarboxylase: U712_09835, U712_16635.
  N(omega)-Hydroxyarginine <=> Nitric oxide. 2 N(omega)-Hydroxyarginine + Reduced flavodoxin + 2 Oxygen <=> 2 L-Citrulline + 2 Nitric oxide + Oxidized flavodoxin + 2 H2O (R11713, EC 1.14.14.47). Catalysed by nitric-oxide synthase, bacterial: U712_03875.
  L-Arginine <=> D-Arginine (R00567, EC 5.1.1.10). Catalysed by amino-acid racemase: U712_17235.
  D-Arginine <=> 5-Guanidino-2-oxopentanoate. D-Arginine + 2-Oxo acid <=> 5-Guanidino-2-oxopentanoate + D-Amino acid (R02924, EC 2.6.1.21). Catalysed by D-alanine transaminase: U712_04920.
  L-Arginine <=> N(omega)-Hydroxyarginine. 2 L-Arginine + 2 Reduced flavodoxin + 2 Oxygen <=> 2 N(omega)-Hydroxyarginine + 2 Oxidized flavodoxin + 2 H2O (R11712, EC 1.14.14.47). Catalysed by nitric-oxide synthase, bacterial: U712_03875.
  L-Citrulline <=> L-Arginine. 2 L-Arginine + 3 Reduced flavodoxin + 4 Oxygen <=> 2 L-Citrulline + 2 Nitric oxide + 3 Oxidized flavodoxin + 4 H2O (R11711, EC 1.14.14.47). Catalysed by nitric-oxide synthase, bacterial: U712_03875.
  Indole <=> L-Tryptophan. L-Serine + Indole <=> L-Tryptophan + H2O (R00674, EC 4.2.1.20). Catalysed by tryptophan synthase alpha chain: U712_10970; tryptophan synthase beta chain: U712_10975.
  Pyridoxamine phosphate <=> Pyridoxamine. ATP + Pyridoxamine <=> ADP + Pyridoxamine phosphate (R02493, EC 2.7.1.35). Catalysed by pyridoxine kinase: U712_19175.
  D-Glucono-1,5-lactone <=> beta-D-Glucose. beta-D-Glucose + NAD+ <=> D-Glucono-1,5-lactone + NADH + H+ (R01520, EC 1.1.1.47). Catalysed by glucose 1-dehydrogenase: U712_01460, U712_02040.
  D-Glucono-1,5-lactone <=> beta-D-Glucose. beta-D-Glucose + NADP+ <=> D-Glucono-1,5-lactone + NADPH + H+ (R01521, EC 1.1.1.47). Catalysed by glucose 1-dehydrogenase: U712_01460, U712_02040.
  D-Gluconic acid <=> 6-Phospho-D-gluconate. ATP + D-Gluconic acid <=> ADP + 6-Phospho-D-gluconate (R01737, EC 2.7.1.12). Catalysed by gluconokinase: U712_20270.
  2-Dehydro-3-deoxy-D-gluconate <=> (4S)-4,6-Dihydroxy-2,5-dioxohexanoate. 2-Dehydro-3-deoxy-D-gluconate + NAD+ <=> (4S)-4,6-Dihydroxy-2,5-dioxohexanoate + NADH + H+ (R01542, EC 1.1.1.127). Catalysed by 2-dehydro-3-deoxy-D-gluconate 5-dehydrogenase: U712_10715.
  O-Phospho-L-serine <=> L-Cysteine. O-Phospho-L-serine + Hydrogen sulfide <=> L-Cysteine + Orthophosphate (R07274, EC 2.5.1.47). Catalysed by cysteine synthase: U712_00375, U712_14885.
  Thiamine <=> 5-(2-Hydroxyethyl)-4-methylthiazole + 4-Amino-5-hydroxymethyl-2-methylpyrimidine. Thiamine + H2O <=> 4-Amino-5-hydroxymethyl-2-methylpyrimidine + 5-(2-Hydroxyethyl)-4-methylthiazole + H+ (R02133, EC 3.5.99.2). Catalysed by thiaminase (transcriptional activator TenA): U712_05995.
  4-Amino-5-aminomethyl-2-methylpyrimidine <=> 4-Amino-5-hydroxymethyl-2-methylpyrimidine. 4-Amino-5-aminomethyl-2-methylpyrimidine + H2O <=> 4-Amino-5-hydroxymethyl-2-methylpyrimidine + Ammonia (R09993, EC 3.5.99.2). Catalysed by thiaminase (transcriptional activator TenA): U712_05995.
  Tryptamine <=> Indole-3-acetaldehyde. Tryptamine + H2O + Oxygen <=> Indole-3-acetaldehyde + Ammonia + Hydrogen peroxide (R02173, EC 1.4.3.4). Catalysed by monoamine oxidase: U712_10020.
  Thymine <=> Thymidine. Thymidine + Orthophosphate <=> Thymine + 2-Deoxy-D-ribose 1-phosphate (R01570, EC 2.4.2.2). Catalysed by pyrimidine-nucleoside phosphorylase: U712_19930.
  Thymidine <=> dTMP. ATP + Thymidine <=> ADP + dTMP (R01567, EC 2.7.1.21). Catalysed by thymidine kinase: U712_18665.
  dTTP <=> dTMP. dTTP + H2O <=> dTMP + Diphosphate (R11323, EC 3.6.1.-). Catalysed by nucleoside triphosphate pyrophosphatase: U712_13825.
  Thymidine <=> dTMP. dTMP + H2O <=> Thymidine + Orthophosphate (R01569, EC 3.1.3.5). Catalysed by 5'-nucleotidase: U712_16140; 2',3'-cyclic-nucleotide 2'-phosphodiesterase / 3'-nucleotidase / 5'-nucleotidase: U712_03970.
  7,8-Diaminononanoate <=> 8-Amino-7-(carboxyamino)nonanoate. 7,8-Diaminononanoate + CO2 <=> 8-Amino-7-(carboxyamino)nonanoate (R12933, EC 6.3.3.3). Catalysed by dethiobiotin synthetase: U712_14995.
  3-Hydroxypimeloyl-CoA <=> 3-Oxopimeloyl-CoA. 3-Hydroxypimeloyl-CoA + NAD+ <=> 3-Oxopimeloyl-CoA + NADH + H+ (R05305, EC 1.1.1.35). Catalysed by 3-hydroxyacyl-CoA dehydrogenase: U712_16405.
  3-Oxopimeloyl-CoA <=> Glutaryl-CoA. 3-Oxopimeloyl-CoA + CoA <=> Glutaryl-CoA + Acetyl-CoA (R05586, EC 2.3.1.16). Catalysed by acetyl-CoA acyltransferase: U712_16400.
  Biotin <=> Biotinyl-5'-AMP. ATP + Biotin <=> Diphosphate + Biotinyl-5'-AMP (R01074, EC 6.3.4.15). Catalysed by BirA family transcriptional regulator, biotin operon repressor / biotin---[acetyl-CoA-carboxylase] ligase: U712_10870.
  Biotinyl-5'-AMP <=> Holo-[carboxylase]. Biotinyl-5'-AMP + Apo-[carboxylase] <=> AMP + Holo-[carboxylase] (R05145, EC 6.3.4.15). Catalysed by BirA family transcriptional regulator, biotin operon repressor / biotin---[acetyl-CoA-carboxylase] ligase: U712_10870.
  Allantoate <=> (S)-Ureidoglycine. Allantoate + H2O <=> (S)-Ureidoglycine + Ammonia + CO2 (R02423, EC 3.5.3.9). Catalysed by allantoate deiminase: U712_16225.
  Urea <=> HCO3-. Urea + 2 H2O <=> HCO3- + 2 Ammonia (R13420, EC 3.5.1.5). Catalysed by urease subunit alpha: U712_18420; urease subunit beta: U712_18425; urease subunit gamma: U712_18430.
  HCO3- <=> CO2. HCO3- + H+ <=> CO2 + H2O (R10092, EC 4.2.1.1). Catalysed by carbonic anhydrase: U712_15245, U712_17355; carbonic anhydrase: U712_15160.
  (S)-Ureidoglycine <=> Glycine. (S)-Ureidoglycine + Glyoxylate <=> Glycine + Oxalureate (R10908, EC 2.6.1.112). Catalysed by (S)-ureidoglycine---glyoxylate transaminase: U712_16220.
  Starch <=> Dextrin. Starch <=> Dextrin + Maltose (R02112, EC 3.2.1.1, 3.2.1.133). Catalysed by alpha-amylase: U712_01565; cyclomaltodextrinase / maltogenic alpha-amylase / neopullulanase: U712_17330.
  Cyclomaltodextrin <=> Maltodextrin. Cyclomaltodextrin + H2O <=> Maltodextrin (R03122, EC 3.2.1.54). Catalysed by cyclomaltodextrinase / maltogenic alpha-amylase / neopullulanase: U712_17330.
  Maltodextrin <=> Maltose. Maltodextrin + H2O <=> Maltose (R11262, EC 3.2.1.1, 3.2.1.133). Catalysed by alpha-amylase: U712_01565; cyclomaltodextrinase / maltogenic alpha-amylase / neopullulanase: U712_17330.
  Maltose <=> D-Glucose. Maltose + H2O <=> 2 D-Glucose (R00028, EC 3.2.1.20). Catalysed by alpha-glucosidase: U712_15570.
  Maltose <=> D-Glucose. Maltose + Orthophosphate <=> D-Glucose + beta-D-Glucose 1-phosphate (R01555, EC 2.4.1.8). Catalysed by maltose phosphorylase: U712_17305.
  Tetrahydrobiopterin <=> 7,8-Dihydrobiopterin. Tetrahydrobiopterin + NADP+ <=> 7,8-Dihydrobiopterin + NADPH + H+ (R11765, EC 1.5.1.3). Catalysed by dihydrofolate reductase: U712_10540.
  Tyramine <=> 4-Hydroxyphenylacetaldehyde. Tyramine + H2O + Oxygen <=> 4-Hydroxyphenylacetaldehyde + Ammonia + Hydrogen peroxide (R02382, EC 1.4.3.4). Catalysed by monoamine oxidase: U712_10020.
  Reduced FMN <=> FMN. Reduced FMN + NADP+ <=> FMN + NADPH + H+ (R05706, EC 1.5.1.38, 1.5.1.39). Catalysed by FMN reductase (NADPH): U712_19220; FMN reductase [NAD(P)H]: U712_02005.
  Reduced FMN <=> Prenylated FMNH2. Dimethylallyl phosphate + Reduced FMN <=> Prenylated FMNH2 + Orthophosphate (R11225, EC 2.5.1.129). Catalysed by flavin prenyltransferase: U712_01880.
  L-Ribulose 5-phosphate <=> L-Ribulose. ATP + L-Ribulose <=> ADP + L-Ribulose 5-phosphate (R02439, EC 2.7.1.16). Catalysed by L-ribulokinase: U712_14240.
  Formaldehyde <=> Formate. Formaldehyde + NAD+ + H2O <=> Formate + NADH + H+ (R00604, EC 1.2.1.46). Catalysed by glutathione-independent formaldehyde dehydrogenase: U712_20375.
  S-(Hydroxymethyl)glutathione <=> S-Formylglutathione. S-(Hydroxymethyl)glutathione + NAD+ <=> S-Formylglutathione + NADH + H+ (R06983, EC 1.1.1.284). Catalysed by S-(hydroxymethyl)glutathione dehydrogenase / alcohol dehydrogenase: U712_13235.
  Molybdoenzyme molybdenum cofactor <=> Guanylyl molybdenum cofactor. Molybdoenzyme molybdenum cofactor + GTP <=> Guanylyl molybdenum cofactor + Diphosphate (R11581, EC 2.7.7.77). Catalysed by molybdenum cofactor guanylyltransferase: U712_07495.
  Dopamine <=> 3,4-Dihydroxyphenylacetaldehyde. Dopamine + H2O + Oxygen <=> 3,4-Dihydroxyphenylacetaldehyde + Ammonia + Hydrogen peroxide (R04300, EC 1.4.3.4). Catalysed by monoamine oxidase: U712_10020.
  3-Methoxytyramine <=> 3-Methoxy-4-hydroxyphenylacetaldehyde. 3-Methoxytyramine + H2O + Oxygen <=> 3-Methoxy-4-hydroxyphenylacetaldehyde + Hydrogen peroxide + Ammonia (R04890, EC 1.4.3.4). Catalysed by monoamine oxidase: U712_10020.
  5-Oxoproline <=> L-Glutamate. ATP + 5-Oxoproline + 2 H2O <=> ADP + Orthophosphate + L-Glutamate (R00251, EC 3.5.2.9). Catalysed by 5-oxoprolinase (ATP-hydrolysing) subunit A: U712_02105.
  Propanoate <=> Propanoyl-CoA. ATP + Propanoate + CoA <=> AMP + Diphosphate + Propanoyl-CoA (R00925, EC 6.2.1.1). Catalysed by acetyl-CoA synthetase: U712_14670, U712_14740.
  Propanoate <=> Propanoyl phosphate. ATP + Propanoate <=> ADP + Propanoyl phosphate (R01353, EC 2.7.2.1). Catalysed by acetate kinase: U712_14615.
  D-Tagatose 6-phosphate <=> D-Tagatose 1,6-bisphosphate. D-Tagatose 6-phosphate + ATP <=> D-Tagatose 1,6-bisphosphate + ADP (R03236, EC 2.7.1.11). Catalysed by 6-phosphofructokinase 1: U712_14455.
  D-Tagatose 6-phosphate <=> D-Tagatose 1,6-bisphosphate. CTP + D-Tagatose 6-phosphate <=> CDP + D-Tagatose 1,6-bisphosphate (R03237, EC 2.7.1.11). Catalysed by 6-phosphofructokinase 1: U712_14455.
  D-Tagatose 6-phosphate <=> D-Tagatose 1,6-bisphosphate. UTP + D-Tagatose 6-phosphate <=> UDP + D-Tagatose 1,6-bisphosphate (R03238, EC 2.7.1.11). Catalysed by 6-phosphofructokinase 1: U712_14455.
  D-Tagatose 6-phosphate <=> D-Tagatose 1,6-bisphosphate. ITP + D-Tagatose 6-phosphate <=> IDP + D-Tagatose 1,6-bisphosphate (R03239, EC 2.7.1.11). Catalysed by 6-phosphofructokinase 1: U712_14455.
  myo-Inositol 4-phosphate <=> myo-Inositol. myo-Inositol 4-phosphate + H2O <=> myo-Inositol + Orthophosphate (R01186, EC 3.1.3.25). Catalysed by myo-inositol-1(or 4)-monophosphatase: U712_07720.
  4-Aminobutyraldehyde <=> 4-Aminobutanoate. 4-Aminobutyraldehyde + NADP+ + H2O <=> 4-Aminobutanoate + NADPH + H+ (R01986, EC 1.2.1.3). Catalysed by aldehyde dehydrogenase (NAD+): U712_10180, U712_19145, U712_19615, U712_20165.
  4-Aminobutyraldehyde <=> 4-Aminobutanoate. 4-Aminobutyraldehyde + NAD+ + H2O <=> 4-Aminobutanoate + NADH + H+ (R02549, EC 1.2.1.3). Catalysed by aldehyde dehydrogenase (NAD+): U712_10180, U712_19145, U712_19615, U712_20165.
  Putrescine <=> N-Acetylputrescine. Acetyl-CoA + Putrescine <=> CoA + N-Acetylputrescine (R01154, EC 2.3.1.57). Catalysed by diamine N-acetyltransferase: U712_13025.
  L-Noradrenaline <=> 3,4-Dihydroxymandelaldehyde. L-Noradrenaline + H2O + Oxygen <=> 3,4-Dihydroxymandelaldehyde + Ammonia + Hydrogen peroxide (R02532, EC 1.4.3.4). Catalysed by monoamine oxidase: U712_10020.
  3,4-Dihydroxymandelaldehyde <=> L-Adrenaline. L-Adrenaline + H2O + Oxygen <=> 3,4-Dihydroxymandelaldehyde + Methylamine + Hydrogen peroxide (R02919, EC 1.4.3.4). Catalysed by monoamine oxidase: U712_10020.
  L-Metanephrine <=> 3-Methoxy-4-hydroxyphenylglycolaldehyde. L-Metanephrine + H2O + Oxygen <=> 3-Methoxy-4-hydroxyphenylglycolaldehyde + Hydrogen peroxide + Methylamine (R04894, EC 1.4.3.4). Catalysed by monoamine oxidase: U712_10020.
  3,4-Dihydroxymandelaldehyde <=> 3,4-Dihydroxyphenylethyleneglycol. 3,4-Dihydroxyphenylethyleneglycol + NAD+ <=> 3,4-Dihydroxymandelaldehyde + NADH + H+ (R04880, EC 1.1.1.1). Catalysed by S-(hydroxymethyl)glutathione dehydrogenase / alcohol dehydrogenase: U712_13235.
  L-Normetanephrine <=> 3-Methoxy-4-hydroxyphenylglycolaldehyde. L-Normetanephrine + H2O + Oxygen <=> 3-Methoxy-4-hydroxyphenylglycolaldehyde + Ammonia + Hydrogen peroxide (R04893, EC 1.4.3.4). Catalysed by monoamine oxidase: U712_10020.
  L-Glutamate 5-semialdehyde <=> L-Glutamate. L-Glutamate 5-semialdehyde + NAD+ + H2O <=> L-Glutamate + NADH + H+ (R00245, EC 1.2.1.88). Catalysed by 1-pyrroline-5-carboxylate dehydrogenase: U712_01655, U712_19045.
  3'-Phosphoadenylyl sulfate <=> Adenylyl sulfate. 3'-Phosphoadenylyl sulfate + H2O <=> Adenylyl sulfate + Orthophosphate (R00508, EC 3.1.3.7). Catalysed by bifunctional oligoribonuclease and PAP phosphatase NrnA: U712_14500.
  D-Galactose <=> D-Tagatose (R13545, EC 5.3.1.4). Catalysed by L-arabinose isomerase: U712_14245.
  Arabinan <=> L-Arabinose. Arabinan + H2O <=> Arabinan + L-Arabinose (R01762, EC 3.2.1.55). Catalysed by alpha-L-arabinofuranosidase: U712_14090, U712_14205; arabinoxylan arabinofuranohydrolase: U712_09565.
  Lactose <=> alpha-D-Glucose + D-Galactose. Lactose + H2O <=> alpha-D-Glucose + D-Galactose (R01678, EC 3.2.1.23). Catalysed by beta-galactosidase: U712_03575.
  Raffinose <=> Sucrose. Raffinose + H2O <=> D-Galactose + Sucrose (R01103, EC 3.2.1.22). Catalysed by alpha-galactosidase: U712_15040.
  Raffinose <=> Melibiose. Raffinose + H2O <=> Melibiose + D-Fructose (R02410, EC 3.2.1.26). Catalysed by beta-fructofuranosidase: U712_19185.
  Melibiose <=> D-Glucose. Melibiose + H2O <=> D-Galactose + D-Glucose (R01101, EC 3.2.1.22). Catalysed by alpha-galactosidase: U712_15040.
  Stachyose <=> D-Gal alpha 1->6D-Gal alpha 1->6D-Glucose. Stachyose + H2O <=> D-Gal alpha 1->6D-Gal alpha 1->6D-Glucose + D-Fructose (R03635, EC 3.2.1.26). Catalysed by beta-fructofuranosidase: U712_19185.
  D-Gal alpha 1->6D-Gal alpha 1->6D-Glucose <=> D-Galactose. D-Gal alpha 1->6D-Gal alpha 1->6D-Glucose + H2O <=> D-Galactose + Melibiose (R05549, EC 3.2.1.22). Catalysed by alpha-galactosidase: U712_15040.
  Raffinose <=> Stachyose. Stachyose + H2O <=> Raffinose + D-Galactose (R03634, EC 3.2.1.22). Catalysed by alpha-galactosidase: U712_15040.
  sn-Glycerol 3-phosphate <=> Glycerone phosphate. sn-Glycerol 3-phosphate + NAD+ <=> Glycerone phosphate + NADH + H+ (R00842, EC 1.1.1.94). Catalysed by glycerol-3-phosphate dehydrogenase (NAD(P)+): U712_11070.
  sn-Glycerol 3-phosphate <=> Glycerone phosphate. sn-Glycerol 3-phosphate + NADP+ <=> Glycerone phosphate + NADPH + H+ (R00844, EC 1.1.1.94). Catalysed by glycerol-3-phosphate dehydrogenase (NAD(P)+): U712_11070.
  sn-Glycerol 3-phosphate <=> Glycerol. ATP + Glycerol <=> ADP + sn-Glycerol 3-phosphate (R00847, EC 2.7.1.30). Catalysed by glycerol kinase: U712_04730.
  sn-Glycerol 3-phosphate <=> Glycerone phosphate. sn-Glycerol 3-phosphate + FAD <=> Glycerone phosphate + FADH2 (R00848, EC 1.1.5.3). Catalysed by glycerol-3-phosphate dehydrogenase: U712_04735.
  sn-Glycerol 3-phosphate <=> 1-Acyl-sn-glycerol 3-phosphate. Acyl phosphate + sn-Glycerol 3-phosphate <=> 1-Acyl-sn-glycerol 3-phosphate + Orthophosphate (R12241, EC 2.3.1.275). Catalysed by acyl phosphate:glycerol-3-phosphate acyltransferase: U712_09510.
  1,2-Diacyl-sn-glycerol <=> Phosphatidate. ATP + 1,2-Diacyl-sn-glycerol <=> ADP + Phosphatidate (R02240, EC 2.7.1.107). Catalysed by diacylglycerol kinase (ATP): U712_03400.
  1,2-Diacyl-sn-glycerol <=> 3-D-Glucosyl-1,2-diacylglycerol. UDP-glucose + 1,2-Diacyl-sn-glycerol <=> UDP + 3-D-Glucosyl-1,2-diacylglycerol (R02689, EC 2.4.1.315). Catalysed by processive 1,2-diacylglycerol beta-glucosyltransferase: U712_10595.
  3-D-Glucosyl-1,2-diacylglycerol <=> Diglucosyldiacylglycerol. 3-D-Glucosyl-1,2-diacylglycerol + UDP-glucose <=> Diglucosyldiacylglycerol + UDP (R04377, EC 2.4.1.315). Catalysed by processive 1,2-diacylglycerol beta-glucosyltransferase: U712_10595.
  Diglucosyldiacylglycerol <=> Glycerophosphoglycoglycerolipid. Phosphatidylglycerol + Diglucosyldiacylglycerol <=> 1,2-Diacyl-sn-glycerol + Glycerophosphoglycoglycerolipid (R05081, EC 2.7.8.20). Catalysed by lipoteichoic acid synthase: U712_03670, U712_03915, U712_12135, U712_16700.
  alpha-Kojibiosyldiacylglycerol <=> Glycerophosphoglycoglycerolipid. Phosphatidylglycerol + alpha-Kojibiosyldiacylglycerol <=> 1,2-Diacyl-sn-glycerol + Glycerophosphoglycoglycerolipid (R10849, EC 2.7.8.20). Catalysed by lipoteichoic acid synthase: U712_03670, U712_03915, U712_12135, U712_16700.
  N-Acetyl-D-glucosamine 6-phosphate <=> D-Glucosamine 6-phosphate. N-Acetyl-D-glucosamine 6-phosphate + H2O <=> D-Glucosamine 6-phosphate + Acetate (R02059, EC 3.5.1.25). Catalysed by N-acetylglucosamine-6-phosphate deacetylase: U712_17530.
  N-Acetyl-D-glucosamine 6-phosphate <=> N-Acetylmuramic acid 6-phosphate. (R)-Lactate + N-Acetyl-D-glucosamine 6-phosphate <=> N-Acetylmuramic acid 6-phosphate + H2O (R08555, EC 4.2.1.126). Catalysed by N-acetylmuramic acid 6-phosphate etherase: U712_00870.
  3-(Methylthio)propanoate <=> 1,2-Dihydroxy-5-(methylthio)pent-1-en-3-one. 1,2-Dihydroxy-5-(methylthio)pent-1-en-3-one + Oxygen <=> 3-(Methylthio)propanoate + Formate + CO (R07363, EC 1.13.11.53). Catalysed by 1,2-dihydroxy-3-keto-5-methylthiopentene dioxygenase: U712_07120.
  Phytic acid <=> D-myo-Inositol 1,2,4,5,6-pentakisphosphate. Phytic acid + H2O <=> D-myo-Inositol 1,2,4,5,6-pentakisphosphate + Orthophosphate (R03371, EC 3.1.3.8). Catalysed by 3-phytase: U712_10465.
  Lactosylceramide <=> Globotriaosylceramide. H2O + Globotriaosylceramide <=> D-Galactose + Lactosylceramide (R05961, EC 3.2.1.22). Catalysed by alpha-galactosidase: U712_15040.
  Pectate <=> 4-(4-Deoxy-alpha-D-gluc-4-enuronosyl)-D-galacturonate. Pectate <=> 4-(4-Deoxy-alpha-D-gluc-4-enuronosyl)-D-galacturonate + Pectate (R02361, EC 4.2.2.2). Catalysed by pectate lyase: U712_03835; pectate lyase C: U712_17500.
  5-Dehydro-4-deoxy-D-glucuronate <=> (4S)-4,6-Dihydroxy-2,5-dioxohexanoate (R04383, EC 5.3.1.17). Catalysed by 4-deoxy-L-threo-5-hexosulose-uronate ketol-isomerase: U712_10710.
  CDP-diacylglycerol <=> Phosphatidylglycerophosphate. CDP-diacylglycerol + sn-Glycerol 3-phosphate <=> CMP + Phosphatidylglycerophosphate (R01801, EC 2.7.8.5). Catalysed by CDP-diacylglycerol---glycerol-3-phosphate 3-phosphatidyltransferase: U712_08870.
  Phosphatidylglycerophosphate <=> Phosphatidylglycerol. Phosphatidylglycerophosphate + H2O <=> Phosphatidylglycerol + Orthophosphate (R02029, EC 3.1.3.27). Catalysed by phosphatidylglycerophosphatase: U712_12575.
  Cardiolipin <=> Phosphatidylglycerol. 2 Phosphatidylglycerol <=> Cardiolipin + Glycerol (R07390, EC 2.7.8.-). Catalysed by cardiolipin synthase A/B: U712_18395, U712_18740, U712_18765.
  D-Glucose 6-phosphate <=> D-Glucose. ATP + D-Glucose <=> ADP + D-Glucose 6-phosphate (R00299, EC 2.7.1.2). Catalysed by glucokinase: U712_12140.
  D-Glucose 6-phosphate <=> D-Fructose 6-phosphate (R00771, EC 5.3.1.9). Catalysed by glucose-6-phosphate isomerase: U712_15610.
  D-Ornithine <=> 5-Amino-2-oxopentanoic acid. D-Ornithine + 2-Oxo acid <=> 5-Amino-2-oxopentanoic acid + D-Amino acid (R02459, EC 2.6.1.21). Catalysed by D-alanine transaminase: U712_04920.
  Lactosylceramide <=> Glucosylceramide. Lactosylceramide + H2O <=> Glucosylceramide + D-Galactose (R03355, EC 3.2.1.23). Catalysed by beta-galactosidase: U712_03575.
  Glutathione <=> Cys-Gly. Glutathione + H2O <=> Cys-Gly + L-Glutamate (R00494, EC 3.4.19.13). Catalysed by gamma-glutamyltranspeptidase / glutathione hydrolase: U712_09690, U712_18120.
  Cys-Gly <=> Glycine + L-Cysteine. Cys-Gly + H2O <=> L-Cysteine + Glycine (R00899, EC 3.4.11.1). Catalysed by leucyl aminopeptidase: U712_15970.
  Glutathione <=> (5-L-Glutamyl)-L-amino acid. Glutathione + L-Amino acid <=> Cys-Gly + (5-L-Glutamyl)-L-amino acid (R01262, EC 2.3.2.2). Catalysed by gamma-glutamyltranspeptidase / glutathione hydrolase: U712_09690, U712_18120.
  R-S-Glutathione <=> R-S-Cysteinylglycine. R-S-Glutathione + H2O <=> R-S-Cysteinylglycine + L-Glutamate (R03916, EC 2.3.2.2). Catalysed by gamma-glutamyltranspeptidase / glutathione hydrolase: U712_09690, U712_18120.
  R-S-Cysteinylglycine <=> S-Substituted L-cysteine. R-S-Cysteinylglycine + H2O <=> S-Substituted L-cysteine + Glycine (R04951, EC 3.4.11.1). Catalysed by leucyl aminopeptidase: U712_15970.
  Glutathione disulfide <=> Glutathione. Hydrogen peroxide + 2 Glutathione <=> Glutathione disulfide + 2 H2O (R00274, EC 1.11.1.9). Catalysed by glutathione peroxidase: U712_10585.
  Nitroalkane <=> Nitrite. Ethylnitronate + Oxygen + Reduced FMN <=> Acetaldehyde + Nitrite + FMN + H2O (R00025, EC 1.13.12.16). Catalysed by nitronate monooxygenase: U712_13130.
  (R)-Malate <=> Pyruvate. (R)-Malate + NAD+ <=> Pyruvate + CO2 + NADH + H+ (R00215, EC 1.1.1.83). Catalysed by tartrate dehydrogenase/decarboxylase / D-malate dehydrogenase: U712_02075.
